UTP and CTP de novo biosynthesis in an organism or community that the file does not name
Subsystem of Mada85 (Talon-Jost/SynCom), a genome-scale metabolic model of an organism or community that the file does not name. It holds 5 reactions and 2 genes.

- H+ + ATP + UMP <=> ADP + UDP in the cytosol. ATP:UMP phosphotransferase (EC 2.7.4.22, 2.7.4.14, 2.7.4.5), encoded by gnl_DSMZ_unitig_0_quiver_consensus_1018792_1019511. KEGG R00158; MetaNetX MNXR105118.
- H+ + ATP + CMP => ADP + CDP in the cytosol. ATP:CMP phosphotransferase (EC 2.7.4.22, 2.7.4.14, 2.7.4.5), encoded by gnl_DSMZ_unitig_0_quiver_consensus_1018792_1019511. KEGG R00512; MetaNetX MNXR97047.
- NH3 + ATP + UTP => Phosphate + 2 H+ + ADP + CTP in the cytosol. UTP:ammonia ligase(ADP-forming) (EC 6.3.4.2), encoded by gnl_DSMZ_unitig_0_quiver_consensus_1871435_1869786. KEGG R00571; MetaNetX MNXR96944.
- H2O + ATP + L-Glutamine + UTP => Phosphate + 2 H+ + ADP + L-Glutamate + CTP in the cytosol. UTP:L-glutamine amido-ligase (ADP-forming) (EC 6.3.4.2), encoded by gnl_DSMZ_unitig_0_quiver_consensus_1871435_1869786. KEGG R00573; MetaNetX MNXR96945.
- H+ + ATP + dCMP <=> ADP + dCDP in the cytosol. ATP:dCMP phosphotransferase (EC 2.7.4.22, 2.7.4.14, 2.7.4.5), encoded by gnl_DSMZ_unitig_0_quiver_consensus_1018792_1019511. KEGG R01665; MetaNetX MNXR97053.

Genes: gnl_DSMZ_unitig_0_quiver_consensus_1018792_1019511, gnl_DSMZ_unitig_0_quiver_consensus_1871435_1869786